Organism: Saccharomyces cerevisiae S288C
Source: YMDB

Proteins:
Probable 1-acyl-sn-glycerol-3-phosphate acyltransferase (SLC1, YDL052C, P33333); Glycerol-3-phosphate O-acyltransferase 1 (GPT1, YBL011W, P32784); Glycerol-3-phosphate O-acyltransferase 2 (GPT2, YKR067W, P36148); Lysophospholipid acyltransferase (ALE1, YOR175C, Q08548); CDP-diacylglycerol--glycerol-3-phosphate 3-phosphatidyltransferase (PGS1, YCL004W, P25578); Phosphatidate cytidylyltransferase (CDS1, YBR029C, P38221); Cardiolipin synthase (CRD1, YDL142C, Q07560); Lipase 5 (TGL5, YOR081C, Q12043); Lipase 4 (TGL4, YKR089C, P36165); Phosphatidylglycerophosphatase GEP4, mitochondrial (GEP4, YHR100C, P38812); Taz1p (N1NWI7); Cld1p (N1P9W4); Mitochondrial distribution and morphology protein 35 (MDM35, YKL053C-A, O60200); Mitochondrial distribution and morphology protein 10 (MDM10, YAL010C, P18409); Maintenance of mitochondrial morphology protein 1 (MMM1, YLL006W, P41800); Mitochondrial distribution and morphology protein 34 (MDM34, YGL219C, P53083); Phosphatidate cytidylyltransferase, mitochondrial (TAM41, YGR046W, P53230); Protein UPS1, mitochondrial (UPS1, YLR193C, Q05776); Lysophosphatidic acid:oleoyl-CoA acyltransferase 1 (LOA1, YPR139C, Q06508); Mitochondrial distribution and morphology protein 12 (MDM12, YOL009C, Q92328)

Metabolites:
Coenzyme A; Glycerol 3-phosphate; Pyrophosphate; LPA(16:0/0:0); Cytidine triphosphate; Palmityl-CoA; Dihydroxyacetone phosphate; Cytidine monophosphate; NADPH; NADP; hexadec-2-enoyl-CoA; palmitoyl-CoA; hydron; water; phosphate; PA(16:0/16:1(9Z)); CL(12:0/14:0/20:1(13Z)/26:1(9Z)); 1-MLCL(0:0/12:0/14:0/20:1(13Z)); 2-MLCL(16:0/16:0/16:0/0:0); CDP-DG(12:0/14:0); CDP-DG(20:1(13Z)/26:1(9Z)); PA(12:0/14:0); PGP(16:0/16:0); PG(16:0/16:0); Glycerone phosphate

Reactions of these enzymes among the pathway's metabolites:
1. PA(12:0/14:0) + Hydrogen Ion + Cytidine triphosphate => Pyrophosphate + CDP-DG(12:0/14:0); enzyme: Phosphatidate cytidylyltransferase (CDS1), Phosphatidate cytidylyltransferase, mitochondrial (TAM41)
2. CDP-DG(12:0/14:0) + Glycerol 3-phosphate => PGP(16:0/16:0) + Hydrogen Ion + Cytidine monophosphate; enzyme: CDP-diacylglycerol--glycerol-3-phosphate 3-phosphatidyltransferase (PGS1)
3. PGP(16:0/16:0) + water => phosphate + PG(16:0/16:0); enzyme: Phosphatidylglycerophosphatase GEP4, mitochondrial (GEP4)
4. PG(16:0/16:0) + CDP-DG(20:1(13Z)/26:1(9Z)) => Cytidine monophosphate + Hydrogen Ion + CL(12:0/14:0/20:1(13Z)/26:1(9Z)); enzyme: Cardiolipin synthase (CRD1)
5. CL(12:0/14:0/20:1(13Z)/26:1(9Z)) => 1-MLCL(0:0/12:0/14:0/20:1(13Z)); enzyme: Cld1p (N1P9W4)
6. 2-MLCL(16:0/16:0/16:0/0:0) => CL(12:0/14:0/20:1(13Z)/26:1(9Z)); enzyme: Taz1p (N1NWI7)

Pathway: Cardiolipin Biosynthesis CL(12:0/14:0/20:1(13Z)/26:1(9Z)) (PW006337)